Organism: Rattus norvegicus
Category: Metabolic

## Summary
A triglyceride (TG, triacylglycerol, TAG, or triacylglyceride) is an ester derived from glycerol and three fatty acids. Triglycerides are the main constituents of body fat in humans and other animals, as well as vegetable fat. They are also present in the blood to enable the bidirectional transference of adipose fat and blood glucose from the liver, and are a major component of human skin oils (Wikipedia). De novo biosynthesis of triglycerides is also known as the phosphatidic acid pathway, and it is mainly associated with the liver and adipose tissue. All membrane-localized enzymes are coloured dark green in the image. First, dihydroxyacetone phosphate (or glycerone phosphate) from glycolysis is used by the cytosolic enzyme glycerol-3-phosphate dehydrogenase [NAD(+)] to synthesize sn-glycerol 3-phosphate. Second, the mitochondrial outer membrane enzyme glycerol-3-phosphate acyltransferase esterifies an acyl-group to the sn-1 position of sn-glycerol 3-phosphate to form 1-acyl-sn-glycerol 3-phosphate (lysophosphatidic acid or LPA). The next three steps are localized to the endoplasmic reticulum membrane. The enzyme 1-acyl-sn-glycerol-3-phosphate acyltransferase converts LPA into phosphatidic acid (1,2-diacyl-sn-glycerol 3-phosphate) by esterifying an acyl-group to the sn-2 position of the glycerol backbone. Next, magnesium-dependent phosphatidate phosphatase catalyzes the conversion of phosphatidic acid into diacylglycerol. Last, the enzyme diacylglycerol O-acyltransferase synthesizes triacylglycerol from diacylglycerol and a fatty acyl-CoA.

## Proteins
Glycerol-3-phosphate dehydrogenase [NAD(+)] (Gpd1l, D3ZAP9); Glycerol-3-phosphate acyltransferase 2, mitochondrial (Gpat2, D3ZI76); 1-acylglycerol-3-phosphate O-acyltransferase 1; Lipin 2; Diacylglycerol O-acyltransferase 1 (Dgat1, Q9ERM3)

## Metabolites
Coenzyme A; DG(20:0/17:0/0:0); Dihydroxyacetone phosphate; Eicosanoyl-CoA; Glycerol 3-phosphate; Heptadecanoyl-CoA; Hydrogen Ion; Isododecanoyl-CoA; LPA(20:0/0:0); NAD; NADH; PA(20:0/17:0); Phosphate; TG(20:0/17:0/i-12:0); Water

## Reactions
1. NADH + Dihydroxyacetone phosphate + Hydrogen Ion => NAD + Glycerol 3-phosphate; catalysed by Glycerol-3-phosphate dehydrogenase [NAD(+)], cytoplasmic (Gpd1l)
2. Eicosanoyl-CoA + Glycerol 3-phosphate => Coenzyme A + LPA(20:0/0:0); catalysed by Glycerol-3-phosphate acyltransferase 2, mitochondrial (Gpat2)
3. Transport: LPA(20:0/0:0) [Mitochondrial Outer Membrane] => LPA(20:0/0:0) [Endoplasmic Reticulum Membrane]
4. LPA(20:0/0:0) + Heptadecanoyl-CoA => Coenzyme A + PA(20:0/17:0); catalysed by 1-acylglycerol-3-phosphate O-acyltransferase 1
5. PA(20:0/17:0) + Water => DG(20:0/17:0/0:0) + Phosphate; catalysed by Lipin 2
6. DG(20:0/17:0/0:0) + Isododecanoyl-CoA => Coenzyme A + TG(20:0/17:0/i-12:0); catalysed by Diacylglycerol O-acyltransferase (Dgat1)

## Linked pathways
Glycolysis via Dihydroxyacetone phosphate

Pathway: De Novo Triacylglycerol Biosynthesis TG(20:0/17:0/i-12:0) (SMP0105469, PW106510)